C5-Branched dibasic acid metabolism in Rhodospirillum rubrum F11
Subsystem of Path2Models BMID000000142546, a genome-scale metabolic model of Rhodospirillum rubrum F11. It holds 8 reactions and 10 genes.
The model assigns no subsystems; reactions are grouped by the KEGG pathway of their KEGG reaction, so a group may be only a fragment of its pathway. Arrows are two-way because the pipeline did not curate directions.

1. R03898 (MNXR15483_i), EC 4.2.1.35
   H2O + citraconate(2-) <=> D-erythro-3-methylmalate(2-)  (intracellular)
   Genes: F11_06160 or F11_06165

2. (2R,3S)-3-methylmalate:NAD+ oxidoreductase (MNXR14719_i), EC 1.1.1.85, 1.1.1.n5
   NADH(2-) + CO(2) + 2-oxobutanoate <=> D-erythro-3-methylmalate(2-) + NAD(+)  (intracellular)
   Genes: F11_06170

3. (R)-2-Methylmalate hydro-lyase (MNXR7636_i), EC 4.2.1.35
   H2O + citraconate(2-) <=> D-citramalate(2-)  (intracellular)
   Genes: F11_06160 or F11_06165

4. pyruvate:pyruvate acetaldehydetransferase (decarboxylating) (MNXR392_i), EC 2.2.1.6, 4.1.3.18
   H(+) + 2 pyruvate <=> CO(2) + 2-acetyllactate  (intracellular)
   Genes: F11_01435 or F11_02400 or F11_02405

5. R05076 (MNXR59771_i)
   H2O + mesaconyl-C1-CoA <=> (2R,3S)-β-methylmalyl-CoA  (intracellular)
   Genes: F11_06220

6. L-erythro-3-Methylmalyl-CoA glyoxylate-lyase (propanoyl-CoA-forming) (MNXR14704_i), EC 4.1.3.24
   glyoxylate + propionyl-CoA(4-) <=> (2R,3S)-β-methylmalyl-CoA  (intracellular)
   Genes: F11_01090

7. Itaconate:CoA ligase (ADP-forming) (MNXR3139_i), EC 6.2.1.5
   CoA + itaconate(2-) + ATP <=> itaconyl-CoA(5-) + ADP + phosphate  (intracellular)
   Genes: F11_06270 or F11_06275

8. (3S)-citramalyl-CoA pyruvate-lyase (acetyl-CoA-forming) (MNXR1173_i), EC 4.1.3.22, 4.1.3.24, 4.1.3.25
   acetyl-CoA(4-) + pyruvate <=> (3S)-citramalyl-CoA(5-)  (intracellular)
   Genes: F11_01090